One subsystem of The Consensus Genome-Scale Metabolic Model of Yeast (hongzhonglu/digital_cell_course), a genome-scale metabolic model of Saccharomyces cerevisiae S288C: 12 reactions and 21 genes.

reaction | equation | compartment | EC | gene rule | PMID
fumarase, cytoplasmic | fumarate + H2O <-> (S)-malate | cytoplasm | 4.2.1.2 | FUM1 [YPL262W] | 11585823, 20231875
malate dehydrogenase, cytoplasmic | (S)-malate + NAD <-> H+ + NADH + oxaloacetate | cytoplasm | 1.1.1.37 | MDH2 [YOL126C] | 11914276
isocitrate dehydrogenase (NAD+) | isocitrate + NAD -> 2-oxoglutarate + CO2 + NADH | mitochondrion | 1.1.1.41 | IDH1 [YNL037C] and IDH2 [YOR136W] | 1644826
oxoglutarate dehydrogenase (lipoamide) | 2-oxoglutarate + H+ + lipoamide -> CO2 + S(8)-succinyldihydrolipoamide | mitochondrion | 1.2.4.2, 1.8.1.4, 2.3.1.61 | (KGD2 [YDR148C] and LPD1 [YFL018C] and KGD1 [YIL125W] and KGD4 [YFR049W]) or (KGD2 [YDR148C] and LPD1 [YFL018C] and KGD1 [YIL125W]) | 10224250
oxoglutarate dehydrogenase (dihydrolipoamide S-succinyltransferase) | CoA + S(8)-succinyldihydrolipoamide -> dihydrolipoamide + succinyl-CoA | mitochondrion | 1.2.4.2, 1.8.1.4, 2.3.1.61 | (KGD2 [YDR148C] and LPD1 [YFL018C] and KGD1 [YIL125W] and KGD4 [YFR049W]) or (KGD2 [YDR148C] and LPD1 [YFL018C] and KGD1 [YIL125W]) | 2178788
succinate-CoA ligase (ADP-forming) | ADP + phosphate + succinyl-CoA -> ATP + CoA + succinate | mitochondrion | 6.2.1.5 | LSC2 [YGR244C] and LSC1 [YOR142W] | 9874242
fumarate reductase | FADH2 + fumarate <-> FAD + H+ + succinate | mitochondrion | 1.3.1.6 | FRD1 [YEL047C] | 22672422, 8946166, 9587404
succinate dehydrogenase (ubiquinone-6) | succinate + ubiquinone-6 <-> fumarate + ubiquinol-6 | mitochondrion | 1.3.5.1 | (SDH4 [YDR178W] and SDH9 [YJL045W] and SDH3 [YKL141W] and SDH2 [YLL041C]) or (SDH4 [YDR178W] and SDH3 [YKL141W] and SDH1 [YKL148C] and SDH2 [YLL041C]) or (SHH4 [YLR164W] and SDH9 [YJL045W] and SDH3 [YKL141W] and SDH2 [YLL041C]) | 9929002
fumarase | fumarate + H2O <-> (S)-malate | mitochondrion | 4.2.1.2 | FUM1 [YPL262W] | 9627400
malate dehydrogenase | (S)-malate + NAD <-> H+ + NADH + oxaloacetate | mitochondrion | 1.1.1.37 | MDH1 [YKL085W] | 9175438
citrate synthase | acetyl-CoA + H2O + oxaloacetate -> citrate + CoA + H+ | mitochondrion | 2.3.3.1 | CIT1 [YNR001C] or CIT3 [YPR001W] | 9140965
isocitrate dehydrogenase | isocitrate + NADP(+) -> 2-oxoglutarate + CO2 + NADPH | mitochondrion | 1.1.1.42 | IDP1 [YDL066W] | 1989987, 8099357

Subsystem: Citrate cycle (TCA cycle)